One subsystem of jmc_EC_iJO_KO (jeremymchacon/comets_protocols), a genome-scale metabolic model of an organism or community that the file does not name: 7 reactions.
The model file names no subsystems; reactions are grouped by the subsystem or pathway that their identifiers have in BiGG, VMH, KEGG or MetaCyc, so a group may be only a fragment of its pathway.

- ala-L [periplasm] + H+ [periplasm] ⇌ ala-L [cytosol] + H+ [cytosol]. ALAt2rpp, no gene assigned.
- asp-L [periplasm] + H+ [periplasm] ⇌ asp-L [cytosol] + H+ [cytosol]. ASPt2rpp, no gene assigned.
- Cytidine [periplasm] + H+ [periplasm] ⇌ Cytidine [cytosol] + H+ [cytosol]. CYTDt2rpp, no gene assigned.
- Glycine [periplasm] + H+ [periplasm] ⇌ Glycine [cytosol] + H+ [cytosol]. GLYt2rpp, no gene assigned.
- H+ [periplasm] + Thymidine C10H14N2O5 [periplasm] ⇌ H+ [cytosol] + Thymidine C10H14N2O5 [cytosol]. THMDt2rpp, no gene assigned.
- H+ [periplasm] + Uracil [periplasm] ⇌ H+ [cytosol] + Uracil [cytosol]. URAt2rpp, no gene assigned.
- H+ [periplasm] + Uridine [periplasm] ⇌ H+ [cytosol] + Uridine [cytosol]. URIt2rpp, no gene assigned.

Subsystem: Transport, periplasmatic